Nitrogen metabolism in Phocaeicola coprophilus DSM 18228 = JCM 13818
Subsystem of . (ModelSEED/MicrobiomeNotebooks), a genome-scale metabolic model of Phocaeicola coprophilus DSM 18228 = JCM 13818. It holds 3 reactions and 3 genes.
The model file names no subsystems; reactions are grouped by the subsystem or pathway that their identifiers have in BiGG, VMH, KEGG or MetaCyc, so a group may be only a fragment of its pathway.

reaction | equation | compartment | EC | gene rule | PMID
rxn00102_c0: carbonate hydro-lyase (carbon-dioxide-forming) | H+ + H2CO3 <-> H2O + CO2 | cytosol | 4.2.1.1 | BCCKNC_08055 | -
rxn00109_c0: ammonia:NAD+ oxidoreductase | H2O + NAD + NH3 <-> NADH + 2 H+ + Hydroxylamine | cytosol | 1.7.1.10, 1.7.99.1 | BCCKNC_15555 or BCCKNC_15565 | -
rxn05064_c0: carbamate hydro-lyase | 2 H+ + Carbamate -> CO2 + NH3 | cytosol | 3.5.1.110, 4.2.1.104 | - | -

Genes: BCCKNC_08055, BCCKNC_15555, BCCKNC_15565